Purine metabolism in Ardenticatena maritima 110S
Subsystem of EMBL GEMs Ardenticatena maritima 110S, a genome-scale metabolic model of Ardenticatena maritima 110S. It holds 4 reactions and 4 genes.
The model file names no subsystems; reactions are grouped by the subsystem or pathway that their identifiers have in BiGG, VMH, KEGG or MetaCyc, so a group may be only a fragment of its pathway.

reaction | equation | compartment | EC | gene rule | PMID
DADNK: Deoxyadenosine kinase | ATP + Deoxyadenosine => ADP + DAMP + H+ | cytosol | 2.7.1.76 | WP_054493105.1 | -
DGNSK: Deoxyguanosine kinase | ATP + Deoxyguanosine => ADP + DGMP + H+ | cytosol | 2.7.1.113, 2.7.1.145, 2.7.1.74 | WP_082374250.1 | -
GNNUC: Gnnuc | Guanosine + H2O => Guanine + D-Ribose | cytosol | 3.2.2.8 | WP_054492665.1 | -
NDPK9: Nucleoside diphosphate kinase  ATPIDP | ATP + IDP => ADP + ITP | cytosol | 2.7.4.6 | WP_054492942.1 | -